C_beijerinckii_791 (DriesClose/Validation-PaRMMoSaHN): PWY-8086-GS
Organism: an organism or community that the file does not name
10 reactions and 15 genes.

reaction | equation | compartment | EC | gene rule | PMID
(S)-Lactate:NAD+ oxidoreductase | NAD + L-Lactate ⇌ H+ + Pyruvate + NADH | cytosol | 1.1.1.27 | HFBJIN_05510 or HFBJIN_14420 or HFBJIN_20700 or HFBJIN_25060 | -
Pyruvate:carbon-dioxide ligase (ADP-forming) | Pyruvate + ATP + H2CO3 → Phosphate + H+ + ADP + Oxaloacetate | cytosol | 6.4.1.1 | HFBJIN_25400 | -
(S)-malate hydro-lyase (fumarate-forming) | L-Malate ⇌ H2O + Fumarate | cytosol | 4.2.1.2 | HFBJIN_12180 or HFBJIN_16740 or HFBJIN_16900 | -
fumarate reductase | Fumarate + Menaquinol 8 → Succinate + Menaquinone 8 | cytosol | 1.3.5.4 | HFBJIN_04425 and (HFBJIN_10700 or HFBJIN_10705) and HFBJIN_19330 and HFBJIN_21305 | -
succinate dehydrogenase (menaquinol 7:0 proton) | Fumarate [cytosol] + mql7 [extracellular space] ⇌ Succinate [cytosol] + Menaquinone 7 [extracellular space] | several | 1.3.5.4 | HFBJIN_04425 and (HFBJIN_10700 or HFBJIN_10705) and HFBJIN_19330 and HFBJIN_21305 | -
fumarate reductase | Fumarate + 2-Demethylmenaquinol 8 → Succinate + 2-Demethylmenaquinone 8 | cytosol | 1.3.5.4 | HFBJIN_04425 and (HFBJIN_10700 or HFBJIN_10705) and HFBJIN_19330 and HFBJIN_21305 | -
fumarate reductase | Fumarate + Menaquinol6 → Succinate + Menaquinone6 | cytosol | 1.3.5.4 | HFBJIN_04425 and (HFBJIN_10700 or HFBJIN_10705) and HFBJIN_19330 and HFBJIN_21305 | -
succinate dehydrogenase (methylmenaquinol 7: 0proton) | Fumarate [cytosol] + methymenaquinol 7 [extracellular space] → Succinate [cytosol] + methylmenaquinone 7 [extracellular space] | several | 1.3.5.4 | HFBJIN_04425 and (HFBJIN_10700 or HFBJIN_10705) and HFBJIN_19330 and HFBJIN_21305 | -
3-Mercaptolactate:NAD+ oxidoreductase | NAD + 3-Mercaptolactate ⇌ H+ + NADH + Mercaptopyruvate | cytosol | 1.1.1.27 | HFBJIN_05510 or HFBJIN_14420 or HFBJIN_20700 or HFBJIN_25060 | -
methylmalonyl-CoA carboxy-lyase | H+ + L-methylmalonyl-CoA → CO2 + Propionyl-CoA | cytosol | 4.1.1.9 | HFBJIN_05830 or HFBJIN_20365 | -